Organism: Campylobacter gracilis RM3268
Category: Metabolite Pathway / Metabolic
Propagated by homology from SMP0002090

Summary
Methylglyoxal, also known as pyruvaldehyde, is a cytotoxic compound derived from pyruvic acid. In E. coli, there are at least eight pathways that are responsible for the detoxification of methylglyoxal. The first reaction in this pathway is the reduction of pyruvaldehyde to (S)-lactaldehyde, along with the cofactor NADH, catalyzed by 2,5-diketo-D-gluconic acid reductase subunits A and B. Following this, (S)-lactaldehyde is dehydrogenated into L-lactic acid by the lactaldehyde dehydrogenase enzyme, also using NAD as a cofactor. Finally, L-lactic acid is converted to pyruvic acid by L-lactate dehydrogenase in a reaction involving the reduction of an electron acceptor. Pyruvic acid is then used in glycolysis and pyruvate dehydrogenase pathways.

Pathway: Methylglyoxal Degradation IV (SMP0532314)